Heparan sulfate degradation in an organism or community that the file does not name
Subsystem of Skeletal Muscle ['T3(81427)'] (ACabbia/tissueModels-distance), a genome-scale metabolic model of an organism or community that the file does not name. It holds 9 reactions and 3 genes.
The model file names no subsystems; reactions are grouped by the subsystem or pathway that their identifiers have in BiGG, VMH, KEGG or MetaCyc, so a group may be only a fragment of its pathway.

1. alpha-N-acetylglucosaminidase, lysosomal
   H2O + heparan sulfate, degradation product 3 -> aldehydo-N-acetyl-D-glucosamine + heparan sulfate, degradation product 4  (lysosome)
   Genes: HGNC:7632

2. alpha-N-acetylglucosaminidase, lysosomal
   H2O + heparan sulfate, degradation product 8 -> aldehydo-N-acetyl-D-glucosamine + heparan sulfate, degradation product 9  (lysosome)
   Genes: HGNC:7632

3. beta-glucuronidase, lysosomal
   H2O + heparan sulfate, degradation product 9 -> D-glucuronate + heparan sulfate, degradation product 10  (lysosome)
   Genes: HGNC:4696

4. alpha-N-acetylglucosaminidase, lysosomal
   H2O + heparan sulfate, degradation product 14 -> aldehydo-N-acetyl-D-glucosamine + heparan sulfate, degradation product 15  (lysosome)
   Genes: HGNC:7632

5. alpha-N-acetylglucosaminidase, lysosomal
   H2O + heparan sulfate, degradation product 20 -> aldehydo-N-acetyl-D-glucosamine + IdoA2S-beta-1,4-GlcNAc(3S)-alpha-1,4-GlcA-beta-1,3-Gal-beta-1,3-Gal-beta-1,4-Xylose  (lysosome)
   Genes: HGNC:7632

6. alpha-N-acetylglucosaminidase, lysosomal
   H2O + GlcNAc-GlcA-(Gal)2-Xyl -> aldehydo-N-acetyl-D-glucosamine + GlcA-beta-1,3-Gal-beta-1,3-Gal-beta-1,4-Xylose  (lysosome)
   Genes: HGNC:7632

7. N-acetylglucosamine-6-sulfatase, lysosomal
   H2O + heparan sulfate, free chain <-> H+ + heparan sulfate, degradation product 1 + sulfate  (lysosome)
   Genes: HGNC:4422

8. N-acetylglucosamine-6-sulfatase, lysosomal
   H2O + heparan sulfate, degradation product 5 <-> H+ + heparan sulfate, degradation product 6 + sulfate  (lysosome)
   Genes: HGNC:4422

9. N-acetylglucosamine-6-sulfatase, lysosomal
   H2O + heparan sulfate, degradation product 11 <-> H+ + heparan sulfate, degradation product 12 + sulfate  (lysosome)
   Genes: HGNC:4422